One subsystem of iML1515_TRBA (SchubertP/DeleteriousGenes), a genome-scale metabolic model of Escherichia coli str. K-12 substr. MG1655: 29 reactions and 35 genes.
The model file names no subsystems; reactions are grouped by the subsystem or pathway that their identifiers have in BiGG, VMH, KEGG or MetaCyc, so a group may be only a fragment of its pathway.

- H+ + Oxaloacetate → CO2 + Pyruvate + flux forward coupling for R_OAADC + fwd efficiency OAADC_enzyme in the cytosol. Oxaloacetate decarboxylase (EC 1.1.1.38, 1.1.1.40, 4.1.1.3), encoded by eda [b1850].
- Coenzyme A + 2 Flavodoxin semi oxidized + Pyruvate + rev efficiency POR5_enzyme ⇌ Acetyl-CoA + CO2 + 2 Flavodoxin reduced + H+ + fwd efficiency POR5_enzyme in the cytosol. Pyruvate synthase, encoded by ydbK [b1378].
- Acetyl-CoA + Phosphate → Acetyl phosphate + Coenzyme A + flux forward coupling for R_PTAr + fwd efficiency PTAr_iso1_enzyme in the cytosol. Phosphotransacetylase (iso1) (EC 2.3.1.8), encoded by pta [b2297].
- Acetyl phosphate + Coenzyme A → Acetyl-CoA + Phosphate + flux reverse coupling for R_PTAr + rev efficiency PTAr_iso1_enzyme in the cytosol. Phosphotransacetylase (rev) (iso1) (EC 2.3.1.8), encoded by pta [b2297].
- Acetyl-CoA + Phosphate → Acetyl phosphate + Coenzyme A + flux forward coupling for R_PTAr + fwd efficiency PTAr_iso2_enzyme in the cytosol. Phosphotransacetylase (iso2) (EC 2.3.1.8), encoded by eutD [b2458].
- Acetyl phosphate + Coenzyme A → Acetyl-CoA + Phosphate + flux reverse coupling for R_PTAr + rev efficiency PTAr_iso2_enzyme in the cytosol. Phosphotransacetylase (rev) (iso2) (EC 2.3.1.8), encoded by eutD [b2458].
- Acetyl-CoA + H+ + Nicotinamide adenine dinucleotide - reduced → Acetaldehyde + Coenzyme A + Nicotinamide adenine dinucleotide + flux reverse coupling for R_ACALD + rev efficiency ACALD_iso1_enzyme in the cytosol. Acetaldehyde dehydrogenase (acetylating) (rev) (iso1) (EC 1.2.1.10), encoded by mhpF [b0351].
- Acetaldehyde + Coenzyme A + Nicotinamide adenine dinucleotide → Acetyl-CoA + H+ + Nicotinamide adenine dinucleotide - reduced + flux forward coupling for R_ACALD + fwd efficiency ACALD_iso1_enzyme in the cytosol. Acetaldehyde dehydrogenase (acetylating) (iso1) (EC 1.2.1.10), encoded by mhpF [b0351].
- Acetyl-CoA + H+ + Nicotinamide adenine dinucleotide - reduced → Acetaldehyde + Coenzyme A + Nicotinamide adenine dinucleotide + flux reverse coupling for R_ACALD + rev efficiency ACALD_iso2_enzyme in the cytosol. Acetaldehyde dehydrogenase (acetylating) (rev) (iso2) (EC 1.2.1.10), encoded by adhE [b1241].
- Acetaldehyde + Coenzyme A + Nicotinamide adenine dinucleotide → Acetyl-CoA + H+ + Nicotinamide adenine dinucleotide - reduced + flux forward coupling for R_ACALD + fwd efficiency ACALD_iso2_enzyme in the cytosol. Acetaldehyde dehydrogenase (acetylating) (iso2) (EC 1.2.1.10), encoded by adhE [b1241].
- Acetaldehyde + H+ + Nicotinamide adenine dinucleotide - reduced → Ethanol + Nicotinamide adenine dinucleotide + flux reverse coupling for R_ALCD2x + rev efficiency ALCD2x_iso1_enzyme in the cytosol. Alcohol dehydrogenase (ethanol) (rev) (iso1) (EC 1.1.1.1, 1.1.1.71), encoded by adhE [b1241].
- Ethanol + Nicotinamide adenine dinucleotide → Acetaldehyde + H+ + Nicotinamide adenine dinucleotide - reduced + flux forward coupling for R_ALCD2x + fwd efficiency ALCD2x_iso1_enzyme in the cytosol. Alcohol dehydrogenase (ethanol) (iso1) (EC 1.1.1.1, 1.1.1.71), encoded by adhE [b1241].
- Acetaldehyde + H+ + Nicotinamide adenine dinucleotide - reduced → Ethanol + Nicotinamide adenine dinucleotide + flux reverse coupling for R_ALCD2x + rev efficiency ALCD2x_iso2_enzyme in the cytosol. Alcohol dehydrogenase (ethanol) (rev) (iso2) (EC 1.1.1.1, 1.1.1.71), encoded by adhP [b1478].
- Ethanol + Nicotinamide adenine dinucleotide → Acetaldehyde + H+ + Nicotinamide adenine dinucleotide - reduced + flux forward coupling for R_ALCD2x + fwd efficiency ALCD2x_iso2_enzyme in the cytosol. Alcohol dehydrogenase (ethanol) (iso2) (EC 1.1.1.1, 1.1.1.71), encoded by adhP [b1478].
- Acetyl phosphate + ADP → Acetate + ATP + flux reverse coupling for R_ACKr + rev efficiency ACKr_iso1_enzyme in the cytosol. Acetate kinase (rev) (iso1) (EC 2.7.2.1, 2.7.2.15), encoded by purT [b1849].
- Acetate + ATP + Coenzyme A → Acetyl-CoA + AMP + Diphosphate + flux forward coupling for R_ACS + fwd efficiency ACS_enzyme in the cytosol. Acetyl-CoA synthetase (EC 6.2.1.1), encoded by acs [b4069].
- Acetate + ATP → Acetyl phosphate + ADP + flux forward coupling for R_ACKr + fwd efficiency ACKr_iso1_enzyme in the cytosol. Acetate kinase (iso1) (EC 2.7.2.1, 2.7.2.15), encoded by purT [b1849].
- Acetyl phosphate + ADP → Acetate + ATP + flux reverse coupling for R_ACKr + rev efficiency ACKr_iso2_enzyme in the cytosol. Acetate kinase (rev) (iso2) (EC 2.7.2.1, 2.7.2.15), encoded by ackA [b2296].
- Acetate + ATP → Acetyl phosphate + ADP + flux forward coupling for R_ACKr + fwd efficiency ACKr_iso2_enzyme in the cytosol. Acetate kinase (iso2) (EC 2.7.2.1, 2.7.2.15), encoded by ackA [b2296].
- Acetyl phosphate + ADP → Acetate + ATP + flux reverse coupling for R_ACKr + rev efficiency ACKr_iso3_enzyme in the cytosol. Acetate kinase (rev) (iso3) (EC 2.7.2.1, 2.7.2.15), encoded by tdcD [b3115].
- Acetate + ATP → Acetyl phosphate + ADP + flux forward coupling for R_ACKr + fwd efficiency ACKr_iso3_enzyme in the cytosol. Acetate kinase (iso3) (EC 2.7.2.1, 2.7.2.15), encoded by tdcD [b3115].
- H+ + Nicotinamide adenine dinucleotide - reduced + Pyruvate → D-Lactate + Nicotinamide adenine dinucleotide + flux reverse coupling for R_LDH_D + rev efficiency LDH_D_enzyme in the cytosol. D-lactate dehydrogenase (rev) (EC 1.1.1.28), encoded by ldhA [b1380].
- D-Lactate + Nicotinamide adenine dinucleotide → H+ + Nicotinamide adenine dinucleotide - reduced + Pyruvate + flux forward coupling for R_LDH_D + fwd efficiency LDH_D_enzyme in the cytosol. D-lactate dehydrogenase (EC 1.1.1.28), encoded by ldhA [b1380].
- Coenzyme A + Pyruvate → Acetyl-CoA + Formate + flux forward coupling for R_PFL + fwd efficiency PFL_iso1_enzyme in the cytosol. Pyruvate formate lyase (iso1) (EC 2.3.1.54), encoded by pflA [b0902] and pflB [b0903].
- Formate + H+ → CO2 + Hydrogen + flux forward coupling for R_FHL + fwd efficiency FHL_iso1_enzyme in the cytosol. Formate-hydrogen lyase (iso1), encoded by hyfA [b2481] and hyfB [b2482] and hyfC [b2483] and hyfD [b2484] and hyfE [b2485] and hyfF [b2486] and hyfG [b2487] and hyfH [b2488] and hyfI [b2489] and hyfJ [b2490] and fdhF [b4079]. Closed in the default model.
- Formate + H+ → CO2 + Hydrogen + flux forward coupling for R_FHL + fwd efficiency FHL_iso2_enzyme in the cytosol. Formate-hydrogen lyase (iso2), encoded by hycG [b2719] and hycF [b2720] and hycE [b2721] and hycD [b2722] and hycC [b2723] and hycB [b2724] and fdhF [b4079]. Closed in the default model.
- Coenzyme A + Pyruvate → Acetyl-CoA + Formate + flux forward coupling for R_PFL + fwd efficiency PFL_iso2_enzyme in the cytosol. Pyruvate formate lyase (iso2) (EC 2.3.1.54), encoded by pflA [b0902] and pflB [b0903] and grcA [b2579].
- Coenzyme A + Pyruvate → Acetyl-CoA + Formate + flux forward coupling for R_PFL + fwd efficiency PFL_iso3_enzyme in the cytosol. Pyruvate formate lyase (iso3) (EC 2.3.1.54), encoded by pflA [b0902] and tdcE [b3114].
- Coenzyme A + Pyruvate → Acetyl-CoA + Formate + flux forward coupling for R_PFL + fwd efficiency PFL_iso4_enzyme in the cytosol. Pyruvate formate lyase (iso4) (EC 2.3.1.54), encoded by pflD [b3951] and pflC [b3952].

Genes: acs, eda, ldhA, ydbK, mhpF, adhE, pflA, pflB, grcA, tdcE, pflD, pflC, pta, eutD, purT, ackA, tdcD, adhP, hyfA, hyfB, hyfC, hyfD, hyfE, hyfF, hyfG, hyfH, hyfI, hyfJ, fdhF, hycG, hycF, hycE, hycD, hycC, hycB

Subsystem: Pyruvate Metabolism